De Novo Triacylglycerol Biosynthesis TG(15:0/20:1(11Z)/22:0) (SMP0073742, PW074758)

Organism: Bos taurus
Category: Metabolic

Steps:
1. NADH + Dihydroxyacetone phosphate + Hydrogen Ion => NAD + Glycerol 3-phosphate; enzyme: Glycerol-3-phosphate dehydrogenase [NAD(+)], cytoplasmic (GPD1)
2. Pentadecanoyl-CoA + Glycerol 3-phosphate => Coenzyme A + LPA(15:0/0:0); enzyme: Dihydroxyacetone phosphate acyltransferase (GNPAT)
3. Transport: LPA(15:0/0:0) [Mitochondrial Outer Membrane] => LPA(15:0/0:0) [Endoplasmic Reticulum Membrane]
4. Gondoyl-CoA + LPA(15:0/0:0) => Coenzyme A + PA(15:0/20:1(11Z)); enzyme: 1-acyl-sn-glycerol-3-phosphate acyltransferase alpha (AGPAT1)
5. Water + PA(15:0/20:1(11Z)) => DG(15:0/20:1(11Z)/0:0) + Phosphate; enzyme: Lipin 1 (LPIN1)
6. DG(15:0/20:1(11Z)/0:0) + Docosanoyl-CoA => Coenzyme A + TG(15:0/20:1(11Z)/22:0); enzyme: Diacylglycerol O-acyltransferase 1 (DGAT1)

Linked pathways:
Glycolysis via Dihydroxyacetone phosphate

Proteins:
Glycerol-3-phosphate dehydrogenase [NAD(+)], cytoplasmic (GPD1, Q5EA88); Dihydroxyacetone phosphate acyltransferase (GNPAT, A4IF87); Lipin 1 (LPIN1, E1BPE8); Diacylglycerol O-acyltransferase 1 (DGAT1, Q8MK44); 1-acyl-sn-glycerol-3-phosphate acyltransferase alpha (AGPAT1, Q95JH2)

Metabolites:
Coenzyme A; DG(15:0/20:1(11Z)/0:0); Dihydroxyacetone phosphate; Docosanoyl-CoA; Glycerol 3-phosphate; Gondoyl-CoA; Hydrogen Ion; LPA(15:0/0:0); NAD; NADH; PA(15:0/20:1(11Z)); Pentadecanoyl-CoA; Phosphate; TG(15:0/20:1(11Z)/22:0); Water

Description:
A triglyceride (TG, triacylglycerol, TAG, or triacylglyceride) is an ester derived from glycerol and three fatty acids. Triglycerides are the main constituents of body fat in humans and other animals, as well as vegetable fat. They are also present in the blood to enable the bidirectional transference of adipose fat and blood glucose from the liver, and are a major component of human skin oils (Wikipedia). De novo biosynthesis of triglycerides is also known as the phosphatidic acid pathway, and it is mainly associated with the liver and adipose tissue. All membrane-localized enzymes are coloured dark green in the image. First, dihydroxyacetone phosphate (or glycerone phosphate) from glycolysis is used by the cytosolic enzyme glycerol-3-phosphate dehydrogenase [NAD(+)] to synthesize sn-glycerol 3-phosphate. Second, the mitochondrial outer membrane enzyme glycerol-3-phosphate acyltransferase esterifies an acyl-group to the sn-1 position of sn-glycerol 3-phosphate to form 1-acyl-sn-glycerol 3-phosphate (lysophosphatidic acid or LPA). The next three steps are localized to the endoplasmic reticulum membrane. The enzyme 1-acyl-sn-glycerol-3-phosphate acyltransferase converts LPA into phosphatidic acid (1,2-diacyl-sn-glycerol 3-phosphate) by esterifying an acyl-group to the sn-2 position of the glycerol backbone. Next, magnesium-dependent phosphatidate phosphatase catalyzes the conversion of phosphatidic acid into diacylglycerol. Last, the enzyme diacylglycerol O-acyltransferase synthesizes triacylglycerol from diacylglycerol and a fatty acyl-CoA.